Nitrogen metabolism in Acinetobacter baumannii AC12
Subsystem of AGORA2 Acinetobacter baumannii AC12, a genome-scale metabolic model of Acinetobacter baumannii AC12, version 2.01. It holds 3 reactions and 2 genes.

1. nitrate reductase NADH, EC 1.7.1.1
   proton + Nicotinamide adenine dinucleotide - reduced + Nitrate -> Water + Nicotinamide adenine dinucleotide + Nitrite  (cytosol)
   Genes: 1198108.3.19_34.peg

2. nitrate reductase NADPH, EC 1.7.1.3
   proton + Nicotinamide adenine dinucleotide phosphate - reduced + Nitrate -> Water + Nicotinamide adenine dinucleotide phosphate + Nitrite  (cytosol)
   Genes: 1198108.3.19_34.peg
   MetaNetX MNXR6576

3. Ureidoglycolate hydrolase, EC 3.5.3.19
   Water + 2 proton + (-)-Ureidoglycolate -> Carbon dioxide + glyoxylate + 2 Ammonium  (cytosol)
   Genes: Acinetobacter_baumannii_AC12__.RAST.CDS.1080
   MetaNetX MNXR84388